Metabolic pathways - Sphingobacterium mizutaii (part 7 of 7)
KEGG pathway smiz01100
Organism: Sphingobacterium mizutaii (Prokaryotes > Bacteria > Bacteroidota > Sphingobacterium)
The steps and any description are KEGG's general ones. This genome's genes are matched to them by orthology.
Only part of this genome's gene assignments is listed here.

Further reactions:
* Melibiose <=> D-Glucose. Melibiose + H2O <=> D-Galactose + D-Glucose (R01101, EC 3.2.1.22). Catalysed by alpha-galactosidase: 4412673_03407.
* D-Gal alpha 1->6D-Gal alpha 1->6D-Glucose <=> D-Galactose. D-Gal alpha 1->6D-Gal alpha 1->6D-Glucose + H2O <=> D-Galactose + Melibiose (R05549, EC 3.2.1.22). Catalysed by alpha-galactosidase: 4412673_03407.
* Raffinose <=> Stachyose. Stachyose + H2O <=> Raffinose + D-Galactose (R03634, EC 3.2.1.22). Catalysed by alpha-galactosidase: 4412673_03407.
* sn-Glycerol 3-phosphate <=> Glycerone phosphate. sn-Glycerol 3-phosphate + NAD+ <=> Glycerone phosphate + NADH + H+ (R00842, EC 1.1.1.94). Catalysed by glycerol-3-phosphate dehydrogenase (NAD(P)+): gpsA_1 (4412673_01675), gpsA_2 (4412673_02570).
* sn-Glycerol 3-phosphate <=> Glycerone phosphate. sn-Glycerol 3-phosphate + NADP+ <=> Glycerone phosphate + NADPH + H+ (R00844, EC 1.1.1.94). Catalysed by glycerol-3-phosphate dehydrogenase (NAD(P)+): gpsA_1, gpsA_2.
* sn-Glycerol 3-phosphate <=> Glycerol. ATP + Glycerol <=> ADP + sn-Glycerol 3-phosphate (R00847, EC 2.7.1.30). Catalysed by glycerol kinase: glpK (4412673_02555).
* sn-Glycerol 3-phosphate <=> Glycerone phosphate. sn-Glycerol 3-phosphate + FAD <=> Glycerone phosphate + FADH2 (R00848, EC 1.1.5.3). Catalysed by glycerol-3-phosphate dehydrogenase: glpD (4412673_02554).
* sn-Glycerol 3-phosphate <=> 1-Acyl-sn-glycerol 3-phosphate. Acyl phosphate + sn-Glycerol 3-phosphate <=> 1-Acyl-sn-glycerol 3-phosphate + Orthophosphate (R12241, EC 2.3.1.275). Catalysed by acyl phosphate:glycerol-3-phosphate acyltransferase: plsY (4412673_01787).
* 1,2-Diacyl-sn-glycerol <=> Phosphatidate. ATP + 1,2-Diacyl-sn-glycerol <=> ADP + Phosphatidate (R02240, EC 2.7.1.107). Catalysed by diacylglycerol kinase (ATP): dgkA (4412673_00864).
* N-Acetyl-D-glucosamine 6-phosphate <=> D-Glucosamine 6-phosphate. N-Acetyl-D-glucosamine 6-phosphate + H2O <=> D-Glucosamine 6-phosphate + Acetate (R02059, EC 3.5.1.25). Catalysed by N-acetylglucosamine-6-phosphate deacetylase: nagA_1 (4412673_00375).
* N-Acetyl-D-glucosamine 6-phosphate <=> N-Acetylmuramic acid 6-phosphate. (R)-Lactate + N-Acetyl-D-glucosamine 6-phosphate <=> N-Acetylmuramic acid 6-phosphate + H2O (R08555, EC 4.2.1.126). Catalysed by N-acetylmuramic acid 6-phosphate etherase: murQ (4412673_00383).
* 1-Aminocyclopropane-1-carboxylate <=> 2-Oxobutanoate. 1-Aminocyclopropane-1-carboxylate + H2O <=> 2-Oxobutanoate + Ammonia (R00997, EC 3.5.99.7). Catalysed by 1-aminocyclopropane-1-carboxylate deaminase: dcyD_2 (4412673_02379).
* Phytic acid <=> D-myo-Inositol 1,2,4,5,6-pentakisphosphate. Phytic acid + H2O <=> D-myo-Inositol 1,2,4,5,6-pentakisphosphate + Orthophosphate (R03371, EC 3.1.3.8). Catalysed by 3-phytase: phyC (4412673_01012).
* Lactosylceramide <=> Globotriaosylceramide. H2O + Globotriaosylceramide <=> D-Galactose + Lactosylceramide (R05961, EC 3.2.1.22). Catalysed by alpha-galactosidase: 4412673_03407.
* Globotriaosylceramide <=> Globoside. H2O + Globoside <=> N-Acetyl-D-galactosamine + Globotriaosylceramide (R05963, EC 3.2.1.52). Catalysed by hexosaminidase: exo_I_1, chb.
* GM3 <=> GM2. GM2 + H2O <=> GM3 + N-Acetyl-D-galactosamine (R06004, EC 3.2.1.52). Catalysed by hexosaminidase: exo_I_1, chb.
* Cardiolipin <=> Phosphatidylglycerol. 2 Phosphatidylglycerol <=> Cardiolipin + Glycerol (R07390, EC 2.7.8.-). Catalysed by cardiolipin synthase A/B: cls (4412673_01125).
* D-Glucose 6-phosphate <=> D-Fructose 6-phosphate (R00771, EC 5.3.1.9). Catalysed by glucose-6-phosphate isomerase: pgi.
* Lactosylceramide <=> Glucosylceramide. Lactosylceramide + H2O <=> Glucosylceramide + D-Galactose (R03355, EC 3.2.1.23). Catalysed by beta-galactosidase: lacZ_1, lacZ_3.
* Lactosylceramide sulfate <=> Gangliotriaosylceramide-II3 sulfate. Gangliotriaosylceramide-II3 sulfate + H2O <=> Lactosylceramide sulfate + N-Acetyl-D-galactosamine (R12963, EC 3.2.1.52). Catalysed by hexosaminidase: exo_I_1, chb.
* Glutathione <=> Cys-Gly. Glutathione + H2O <=> Cys-Gly + L-Glutamate (R00494, EC 3.4.19.13). Catalysed by gamma-glutamyltranspeptidase / glutathione hydrolase: ggt_1 (4412673_03524), ggt_2 (4412673_03783).
* Glutathione <=> (5-L-Glutamyl)-L-amino acid. Glutathione + L-Amino acid <=> Cys-Gly + (5-L-Glutamyl)-L-amino acid (R01262, EC 2.3.2.2). Catalysed by gamma-glutamyltranspeptidase / glutathione hydrolase: ggt_1, ggt_2.
* R-S-Glutathione <=> R-S-Cysteinylglycine. R-S-Glutathione + H2O <=> R-S-Cysteinylglycine + L-Glutamate (R03916, EC 2.3.2.2). Catalysed by gamma-glutamyltranspeptidase / glutathione hydrolase: ggt_1, ggt_2.
* Glutathione disulfide <=> Glutathione. Hydrogen peroxide + 2 Glutathione <=> Glutathione disulfide + 2 H2O (R00274, EC 1.11.1.9). Catalysed by glutathione peroxidase: bsaA_1 (4412673_02083), bsaA_2 (4412673_03055).
* L-Fucose <=> L-Fuculose (R03163, EC 5.3.1.25, 5.3.1.3). Catalysed by L-fucose/D-arabinose isomerase: fucI (4412673_01335).
* L-Fucose <=> L-Fucono-1,5-lactone. L-Fucose + NAD+ <=> L-Fucono-1,5-lactone + NADH + H+ (R08926, EC 1.1.1.122). Catalysed by D-threo-aldose 1-dehydrogenase: fdh.
* L-Fucono-1,5-lactone <=> L-Fuconate. L-Fucono-1,5-lactone + H2O <=> L-Fuconate (R10689, EC 3.1.1.120). Catalysed by L-fucono-1,5-lactonase: 4412673_01331.
* 4-Hydroxy-2-oxoglutarate <=> Glyoxylate. 4-Hydroxy-2-oxoglutarate <=> Pyruvate + Glyoxylate (R00470, EC 4.1.3.42). Catalysed by 2-dehydro-3-deoxyphosphogluconate aldolase / (4S)-4-hydroxy-2-oxoglutarate aldolase: dgoA.
* L-Asparagine <=> L-Aspartate. ATP + L-Aspartate + Ammonia <=> AMP + Diphosphate + L-Asparagine (R00483, EC 6.3.1.1). Catalysed by aspartate--ammonia ligase: asnA (4412673_02077).
* L-Asparagine <=> L-Aspartate. L-Asparagine + H2O <=> L-Aspartate + Ammonia (R00485, EC 3.5.1.1). Catalysed by L-asparaginase: ansA (4412673_03198); L-asparaginase / beta-aspartyl-peptidase: iaaA (4412673_00526).
* L-Asparagine <=> L-Aspartate. ATP + L-Aspartate + L-Glutamine + H2O <=> AMP + Diphosphate + L-Asparagine + L-Glutamate (R00578, EC 6.3.5.4). Catalysed by asparagine synthase (glutamine-hydrolysing): asnB (4412673_02932).
* ITP <=> IMP. ITP + H2O <=> IMP + Diphosphate (R00720, EC 3.6.1.66). Catalysed by XTP/dITP diphosphohydrolase: 4412673_00595.
* ITP <=> IDP. ATP + IDP <=> ADP + ITP (R00722, EC 2.7.4.6). Catalysed by nucleoside-diphosphate kinase: ndk.
* Dolichyl phosphate D-mannose <=> GDP-mannose + Dolichyl phosphate. GDP-mannose + Dolichyl phosphate <=> GDP + Dolichyl phosphate D-mannose (R01009, EC 2.4.1.83). Catalysed by dolichol-phosphate mannosyltransferase: arnC_2 (4412673_02200).
* ADP-ribose <=> D-Ribose 5-phosphate. ADP-ribose + H2O <=> AMP + D-Ribose 5-phosphate (R01054, EC 3.6.1.13, 3.6.1.-). Catalysed by ADP-ribose diphosphatase: nudF (4412673_00049).
* O-Acetyl-L-homoserine <=> L-Homocysteine. O-Acetyl-L-homoserine + Hydrogen sulfide <=> L-Homocysteine + Acetate (R01287, EC 2.5.1.49). Catalysed by O-acetylhomoserine (thiol)-lyase: mdeA.
* 2-Oxosuccinamate <=> Oxaloacetate. 2-Oxosuccinamate + H2O <=> Oxaloacetate + Ammonia (R00348, EC 3.5.1.3). Catalysed by omega-amidase: ramA_1.
* D-Xylose <=> D-Xylulose (R01432, EC 5.3.1.5). Catalysed by xylose isomerase: xylA.
* Deoxycytidine <=> dCMP. dCMP + H2O <=> Deoxycytidine + Orthophosphate (R01664, EC 3.1.3.5). Catalysed by 5'-nucleotidase: yfkN_2; 5'/3'-nucleotidase: surE.
* Deoxycytidine <=> dCMP. ATP + Deoxycytidine <=> ADP + dCMP (R01666, EC 2.7.1.74). Catalysed by deoxyadenosine/deoxycytidine kinase: dck.
* Pyridoxal <=> Pyridoxamine. Pyridoxamine + H2O + Oxygen <=> Pyridoxal + Ammonia + Hydrogen peroxide (R01710, EC 1.4.3.5). Catalysed by pyridoxamine 5'-phosphate oxidase: pdxH.
* Pyridoxal <=> Pyridoxine. Pyridoxine + Oxygen <=> Pyridoxal + Hydrogen peroxide (R01711, EC 1.4.3.5). Catalysed by pyridoxamine 5'-phosphate oxidase: pdxH.
* (R)-S-Lactoylglutathione <=> (R)-Lactate. (R)-S-Lactoylglutathione + H2O <=> Glutathione + (R)-Lactate (R01736, EC 3.1.2.6). Catalysed by hydroxyacylglutathione hydrolase: baeB (4412673_01240), 4412673_03918.
* O-Acetyl-L-homoserine <=> L-Homoserine. Acetyl-CoA + L-Homoserine <=> CoA + O-Acetyl-L-homoserine (R01776, EC 2.3.1.31). Catalysed by homoserine O-acetyltransferase/O-succinyltransferase: metX.
* O-Acetyl-L-homoserine <=> L-Homocysteine. O-Acetyl-L-homoserine + Thiosulfate + Thioredoxin + H+ <=> L-Homocysteine + Sulfite + Thioredoxin disulfide + Acetate (R02026). Catalysed by O-acetylhomoserine (thiol)-lyase: mdeA.
* Imidazole-4-acetaldehyde <=> Imidazole-4-acetate. Imidazole-4-acetaldehyde + NAD+ + H2O <=> Imidazole-4-acetate + NADH + H+ (R04065, EC 1.2.1.3). Catalysed by aldehyde dehydrogenase (NAD+): calB_1, calB_2.
* N-Methylhistamine <=> Methylimidazole acetaldehyde. N-Methylhistamine + H2O + Oxygen <=> Methylimidazole acetaldehyde + Ammonia + Hydrogen peroxide (R04674, EC 1.4.3.4). Catalysed by monoamine oxidase: puo.
* Nicotinamide-beta-riboside <=> Nicotinamide. Nicotinamide-beta-riboside + Orthophosphate <=> Nicotinamide + alpha-D-Ribose 1-phosphate (R02294, EC 2.4.2.1). Catalysed by purine-nucleoside phosphorylase: punA.
* Nicotinamide-beta-riboside <=> Nicotinamide D-ribonucleotide. Nicotinamide D-ribonucleotide + H2O <=> Nicotinamide-beta-riboside + Orthophosphate (R02323, EC 3.1.3.5). Catalysed by 5'-nucleotidase: yfkN_2; 5'/3'-nucleotidase: surE.
* Nicotinamide D-ribonucleotide <=> NAD+. ATP + Nicotinamide D-ribonucleotide <=> Diphosphate + NAD+ (R00137, EC 2.7.7.18). Catalysed by nicotinate-nucleotide adenylyltransferase: nadD.
* Nicotinamide D-ribonucleotide <=> Nicotinate D-ribonucleotide. Nicotinamide D-ribonucleotide + H2O <=> Nicotinate D-ribonucleotide + Ammonia (R02322, EC 3.5.1.42). Catalysed by nicotinamide-nucleotide amidase: 4412673_03743.
* L-Rhamnose <=> L-Rhamnulose (R02437, EC 5.3.1.14). Catalysed by L-rhamnose isomerase / sugar isomerase: 4412673_03242.
* 2,4-Diketo-3-deoxy-L-fuconate <=> (S)-Lactate. 2,4-Diketo-3-deoxy-L-fuconate + H2O <=> (S)-Lactate + Pyruvate (R10691, EC 3.7.1.26). Catalysed by 2,4-didehydro-3-deoxy-L-rhamnonate hydrolase: 4412673_01330.
* Deoxyuridine <=> dUMP. ATP + Deoxyuridine <=> ADP + dUMP (R02099, EC 2.7.1.21). Catalysed by thymidine kinase: tdk.
* Deoxyuridine <=> dUMP. dUMP + H2O <=> Deoxyuridine + Orthophosphate (R02102, EC 3.1.3.5). Catalysed by 5'-nucleotidase: yfkN_2; 5'/3'-nucleotidase: surE.
* Deoxyuridine <=> Uracil. Deoxyuridine + Orthophosphate <=> Uracil + 2-Deoxy-D-ribose 1-phosphate (R02484, EC 2.4.2.3, 2.4.2.1). Catalysed by uridine phosphorylase: udp; purine-nucleoside phosphorylase: punA.
* beta-D-Fructose 6-phosphate <=> alpha-D-Glucose 6-phosphate. alpha-D-Glucose 6-phosphate <=> beta-D-Fructose 6-phosphate (R02740, EC 5.3.1.9). Catalysed by glucose-6-phosphate isomerase: pgi.
* 3-Oxoacyl-[acyl-carrier protein] <=> (3R)-3-Hydroxyacyl-[acyl-carrier protein]. (3R)-3-Hydroxyacyl-[acyl-carrier protein] + NADP+ <=> 3-Oxoacyl-[acyl-carrier protein] + NADPH + H+ (R02767, EC 1.1.1.100). Catalysed by 3-oxoacyl-[acyl-carrier protein] reductase: fabG_2, fabG_3.
* (3R)-3-Hydroxyacyl-[acyl-carrier protein] <=> trans-2,3-Dehydroacyl-[acyl-carrier protein]. (3R)-3-Hydroxyacyl-[acyl-carrier protein] <=> trans-2,3-Dehydroacyl-[acyl-carrier protein] + H2O (R10208, EC 4.2.1.59). Catalysed by UDP-3-O-[3-hydroxymyristoyl] N-acetylglucosamine deacetylase / 3-hydroxyacyl-[acyl-carrier-protein] dehydratase: lpxC.
* UDP-N-acetylmuramoyl-L-alanine <=> UDP-N-acetylmuramoyl-L-alanyl-D-glutamate. ATP + UDP-N-acetylmuramoyl-L-alanine + D-Glutamate <=> ADP + Orthophosphate + UDP-N-acetylmuramoyl-L-alanyl-D-glutamate (R02783, EC 6.3.2.9). Catalysed by UDP-N-acetylmuramoylalanine--D-glutamate ligase: murD (4412673_03096).
* UDP-N-acetylmuramoyl-L-alanyl-gamma-D-glutamyl-L-lysine <=> UDPMurNAc(oyl-L-Ala-D-gamma-Glu-L-Lys-D-Ala-D-Ala). ATP + UDP-N-acetylmuramoyl-L-alanyl-gamma-D-glutamyl-L-lysine + D-Alanyl-D-alanine <=> ADP + Orthophosphate + UDPMurNAc(oyl-L-Ala-D-gamma-Glu-L-Lys-D-Ala-D-Ala) (R04573, EC 6.3.2.10). Catalysed by Alr-MurF fusion protein: alr; UDP-N-acetylmuramoyl-tripeptide--D-alanyl-D-alanine ligase: murF.
* UDPMurNAc(oyl-L-Ala-D-gamma-Glu-L-Lys-D-Ala-D-Ala) <=> MurAc(oyl-L-Ala-D-gamma-Glu-L-Lys-D-Ala-D-Ala)-diphospho-undecaprenol. UDPMurNAc(oyl-L-Ala-D-gamma-Glu-L-Lys-D-Ala-D-Ala) + di-trans,poly-cis-Undecaprenyl phosphate <=> UMP + MurAc(oyl-L-Ala-D-gamma-Glu-L-Lys-D-Ala-D-Ala)-diphospho-undecaprenol (R05629, EC 2.7.8.13). Catalysed by phospho-N-acetylmuramoyl-pentapeptide-transferase: mraY.
* MurAc(oyl-L-Ala-D-gamma-Glu-L-Lys-D-Ala-D-Ala)-diphospho-undecaprenol <=> Undecaprenyl-diphospho-N-acetylmuramoyl-(N-acetylglucosamine)-L-alanyl-gamma-D-glutamyl-L-lysyl-D-alanyl-D-alanine. MurAc(oyl-L-Ala-D-gamma-Glu-L-Lys-D-Ala-D-Ala)-diphospho-undecaprenol + UDP-N-acetyl-alpha-D-glucosamine <=> Undecaprenyl-diphospho-N-acetylmuramoyl-(N-acetylglucosamine)-L-alanyl-gamma-D-glutamyl-L-lysyl-D-alanyl-D-alanine + UDP (R05662, EC 2.4.1.227). Catalysed by UDP-N-acetylglucosamine--N-acetylmuramyl-(pentapeptide) pyrophosphoryl-undecaprenol N-acetylglucosamine transferase: murG.
* XTP <=> Xanthosine 5'-phosphate. XTP + H2O <=> Xanthosine 5'-phosphate + Diphosphate (R02720, EC 3.6.1.66). Catalysed by XTP/dITP diphosphohydrolase: 4412673_00595.
* 5-Hydroxyindoleacetaldehyde <=> Serotonin. Serotonin + H2O + Oxygen <=> 5-Hydroxyindoleacetaldehyde + Ammonia + Hydrogen peroxide (R02908, EC 1.4.3.4). Catalysed by monoamine oxidase: puo.
* Pantetheine <=> Pantetheine 4'-phosphate. ATP + Pantetheine <=> ADP + Pantetheine 4'-phosphate (R02971, EC 2.7.1.33). Catalysed by type I pantothenate kinase: coaA.
* UDP-N-acetylmuramoyl-L-alanine <=> UDP-N-acetylmuramate. ATP + UDP-N-acetylmuramate + L-Alanine <=> ADP + Orthophosphate + UDP-N-acetylmuramoyl-L-alanine (R03193, EC 6.3.2.8). Catalysed by UDP-N-acetylmuramate--alanine ligase: murC (4412673_03093).
* 4-Trimethylammoniobutanal <=> 4-Trimethylammoniobutanoate. 4-Trimethylammoniobutanal + NAD+ + H2O <=> 4-Trimethylammoniobutanoate + NADH + H+ (R03283, EC 1.2.1.3). Catalysed by aldehyde dehydrogenase (NAD+): calB_1, calB_2.
* 3-Carboxy-cis,cis-muconate <=> 3,4-Dihydroxybenzoate. 3,4-Dihydroxybenzoate + Oxygen <=> 3-Carboxy-cis,cis-muconate (R01631, EC 1.13.11.3). Catalysed by protocatechuate 3,4-dioxygenase, beta subunit: 4412673_02582.
* 3'-AMP <=> Adenosine. 3'-AMP + H2O <=> Adenosine + Orthophosphate (R01562, EC 3.1.3.6). Catalysed by 5'/3'-nucleotidase: surE.
* 3'-UMP <=> Uridine. 3'-UMP + H2O <=> Uridine + Orthophosphate (R01877, EC 3.1.3.6). Catalysed by 5'/3'-nucleotidase: surE.
* Carbamate <=> Carbamoyl phosphate. ATP + Carbamate <=> ADP + Carbamoyl phosphate (R01395, EC 6.3.5.5). Catalysed by carbamoyl-phosphate synthase large subunit: carB; carbamoyl-phosphate synthase small subunit: carA.
* D-Allose 6-phosphate <=> D-Allulose 6-phosphate (R09030, EC 5.3.1.6). Catalysed by ribose 5-phosphate isomerase B: rpiB.
* L-Selenocysteine <=> L-Alanine + Hydrogen selenide. L-Selenocysteine + Reduced acceptor <=> Hydrogen selenide + L-Alanine + Acceptor (R03599, EC 4.4.1.16). Catalysed by cysteine desulfurase / selenocysteine lyase: sufS (4412673_02967).
* Glutaminyl-tRNA <=> L-Glutamine. ATP + L-Glutamine + tRNA(Gln) <=> AMP + Diphosphate + Glutaminyl-tRNA (R03652, EC 6.1.1.18). Catalysed by glutaminyl-tRNA synthetase: glnS (4412673_03487).
* Aminoacetone <=> Methylglyoxal. Aminoacetone + H2O + Oxygen <=> Methylglyoxal + Ammonia + Hydrogen peroxide (R02529, EC 1.4.3.4). Catalysed by monoamine oxidase: puo.
* 3'-CMP <=> Cytidine. 3'-CMP + H2O <=> Cytidine + Orthophosphate (R02370, EC 3.1.3.6). Catalysed by 5'/3'-nucleotidase: surE.
* 3-Hydroxyisovaleryl-CoA <=> 3-Methylcrotonyl-CoA. 3-Hydroxyisovaleryl-CoA <=> 3-Methylcrotonyl-CoA + H2O (R04137, EC 4.2.1.17). Catalysed by 3-hydroxyacyl-CoA dehydrogenase / enoyl-CoA hydratase / 3-hydroxybutyryl-CoA epimerase: fadB_1.
* Globoside <=> alpha-D-Galactosyl-(1->4)-beta-D-galactosyl-(1->4)-beta-D-glucosyl-(1<->1)-ceramide. alpha-D-Galactosyl-(1->4)-beta-D-galactosyl-(1->4)-beta-D-glucosyl-(1<->1)-ceramide + N-Acetyl-D-galactosamine <=> Globoside + H2O (R04184, EC 3.2.1.52). Catalysed by hexosaminidase: exo_I_1, chb.
* alpha-D-Galactosyl-(1->4)-beta-D-galactosyl-(1->4)-beta-D-glucosyl-(1<->1)-ceramide <=> Lactosylceramide. alpha-D-Galactosyl-(1->4)-beta-D-galactosyl-(1->4)-beta-D-glucosyl-(1<->1)-ceramide + H2O <=> D-Galactose + Lactosylceramide (R03618, EC 3.2.1.22). Catalysed by alpha-galactosidase: 4412673_03407.
* (2S,3S)-3-Hydroxy-2-methylbutanoyl-CoA <=> 2-Methylacetoacetyl-CoA. (2S,3S)-3-Hydroxy-2-methylbutanoyl-CoA + NAD+ <=> 2-Methylacetoacetyl-CoA + NADH + H+ (R04203, EC 1.1.1.35). Catalysed by 3-hydroxyacyl-CoA dehydrogenase: fadB_2; 3-hydroxyacyl-CoA dehydrogenase / enoyl-CoA hydratase / 3-hydroxybutyryl-CoA epimerase: fadB_1.
* (2S,3S)-3-Hydroxy-2-methylbutanoyl-CoA <=> 2-Methylbut-2-enoyl-CoA. (2S,3S)-3-Hydroxy-2-methylbutanoyl-CoA <=> 2-Methylbut-2-enoyl-CoA + H2O (R04204, EC 4.2.1.17). Catalysed by 3-hydroxyacyl-CoA dehydrogenase / enoyl-CoA hydratase / 3-hydroxybutyryl-CoA epimerase: fadB_1.
* O-1-Alk-1-enyl-2-acyl-sn-glycero-3-phosphoethanolamine <=> 1-Alkenyl-2-acylglycerol. O-1-Alk-1-enyl-2-acyl-sn-glycero-3-phosphoethanolamine + H2O <=> 1-Alkenyl-2-acylglycerol + Ethanolamine phosphate (R07381, EC 3.1.4.3). Catalysed by phospholipase C: plcN_1, plcN_2.
* N-Acetyl-D-galactosaminyl-(N-acetylneuraminyl)-D-galactosyl-D-glucosylceramide <=> GM3. N-Acetyl-D-galactosaminyl-(N-acetylneuraminyl)-D-galactosyl-D-glucosylceramide + H2O <=> GM3 + N-Acetyl-D-galactosamine (R04586, EC 3.2.1.52). Catalysed by hexosaminidase: exo_I_1, chb.
* GM3 <=> Lactosylceramide. Lactosylceramide + N-Acetylneuraminate <=> GM3 + H2O (R03491, EC 3.2.1.18). Catalysed by sialidase-1: nedA_2.
* 5-Hydroxyindoleacetaldehyde <=> 5-Hydroxyindoleacetate. 5-Hydroxyindoleacetaldehyde + NAD+ + H2O <=> 5-Hydroxyindoleacetate + H+ + NADH (R04903, EC 1.2.1.3). Catalysed by aldehyde dehydrogenase (NAD+): calB_1, calB_2.
* 5-Hydroxykynurenamine <=> 4,6-Dihydroxyquinoline. 5-Hydroxykynurenamine + H2O + Oxygen <=> 4,6-Dihydroxyquinoline + Ammonia + Hydrogen peroxide + H2O (R04908, EC 1.4.3.4). Catalysed by monoamine oxidase: puo.
* Se-Methyl-L-selenocysteine <=> Methaneselenol. Se-Methyl-L-selenocysteine + H2O <=> Pyruvate + Ammonia + Methaneselenol (R09366, EC 4.4.1.1). Catalysed by cystathionine gamma-lyase: metC.
* Selenohomocysteine <=> L-Selenomethionine. Selenohomocysteine + 5-Methyltetrahydropteroyltri-L-glutamate <=> L-Selenomethionine + Tetrahydropteroyltri-L-glutamate (R09365, EC 2.1.1.14). Catalysed by 5-methyltetrahydropteroyltriglutamate--homocysteine methyltransferase: metE.
* L-Selenomethionine <=> Methaneselenol. L-Selenomethionine + H2O <=> Methaneselenol + Ammonia + 2-Oxobutanoate (R04770, EC 4.4.1.1). Catalysed by cystathionine gamma-lyase: metC.
* L-Selenomethionine <=> Selenomethionyl-tRNA(Met). ATP + L-Selenomethionine + tRNA(Met) <=> AMP + Diphosphate + Selenomethionyl-tRNA(Met) (R04773, EC 6.1.1.10). Catalysed by methionyl-tRNA synthetase: metG (4412673_00514).
* GA2 <=> Lactosylceramide. GA2 + H2O <=> Lactosylceramide + N-Acetyl-D-galactosamine (R03492, EC 3.2.1.52). Catalysed by hexosaminidase: exo_I_1, chb.
* Guanosine 3'-phosphate <=> Guanosine. Guanosine 3'-phosphate + H2O <=> Guanosine + Orthophosphate (R02148, EC 3.1.3.6). Catalysed by 5'/3'-nucleotidase: surE.
* trans-3-Chloroacrylic acid <=> trans-3-Chloroallyl aldehyde. trans-3-Chloroallyl aldehyde + H2O <=> trans-3-Chloroacrylic acid + 2 H+ (R05237, EC 1.2.1.3). Catalysed by aldehyde dehydrogenase (NAD+): calB_1, calB_2.
* cis-3-Chloroacrylic acid <=> cis-3-Chloroallyl aldehyde. cis-3-Chloroallyl aldehyde + H2O <=> cis-3-Chloroacrylic acid + 2 H+ (R05238, EC 1.2.1.3). Catalysed by aldehyde dehydrogenase (NAD+): calB_1, calB_2.
* Chloroacetic acid <=> Chloroacetaldehyde. Chloroacetaldehyde + NAD+ + H2O <=> Chloroacetic acid + NADH + H+ (R05286, EC 1.2.1.3). Catalysed by aldehyde dehydrogenase (NAD+): calB_1, calB_2.
* L-Allothreonine <=> Glycine. L-Allothreonine <=> Glycine + Acetaldehyde (R06171, EC 4.1.2.48). Catalysed by threonine aldolase: ltaE.
* (6Z,9Z,12Z)-Octadecatrienoic acid <=> Linoleate. Linoleate + 2 Reduced ferredoxin + Oxygen + 2 H+ <=> (6Z,9Z,12Z)-Octadecatrienoic acid + 2 Oxidized ferredoxin + 2 H2O (R07063, EC 1.14.19.46). Catalysed by sn-1 linoleoyl-lipid 6-desaturase: desA3_1 (4412673_01383), desA3_2 (4412673_04012).
* (R)-Lipoate <=> Lipoyl-AMP. ATP + (R)-Lipoate <=> Diphosphate + Lipoyl-AMP (R07770, EC 6.3.1.20). Catalysed by lipoate---protein ligase: lplJ.
* 1D-chiro-Inositol <=> 1-Keto-D-chiro-inositol. 1D-chiro-Inositol + NAD+ <=> 1-Keto-D-chiro-inositol + NADH + H+ (R09951, EC 1.1.1.369). Catalysed by myo-inositol 2-dehydrogenase / D-chiro-inositol 1-dehydrogenase: iolG_5, idhA.
* Linamarin <=> Acetone cyanohydrin. Linamarin + H2O <=> Acetone cyanohydrin + beta-D-Glucose (R10040, EC 3.2.1.21). Catalysed by beta-glucosidase: bglX_1, bglX_2.
* L-Allothreonine <=> L-2-Amino-3-oxobutanoic acid. L-Allothreonine + NADP+ <=> L-2-Amino-3-oxobutanoic acid + NADPH + H+ (R10851, EC 1.1.1.381). Catalysed by 3-hydroxy acid dehydrogenase / malonic semialdehyde reductase: ydfG.
* (S)-2-Aminobutanoate <=> 2-Oxobutanoate. (S)-2-Aminobutanoate + 2-Oxoglutarate <=> 2-Oxobutanoate + L-Glutamate (R10991, EC 2.6.1.42). Catalysed by branched-chain amino acid aminotransferase: ilvE_1, pabC, ilvE_2.
* gamma-L-Glutamyl-L-2-aminobutyrate <=> Ophthalmate. ATP + gamma-L-Glutamyl-L-2-aminobutyrate + Glycine <=> ADP + Orthophosphate + Ophthalmate (R10994, EC 6.3.2.3). Catalysed by glutathione synthase: gshB.
* (R)-Lipoate <=> Enzyme N6-(lipoyl)lysine. ATP + (R)-Lipoate + [Lipoyl-carrier protein]-L-lysine <=> Protein N6-(lipoyl)lysine + AMP + Diphosphate (R11143, EC 6.3.1.20). Catalysed by lipoate---protein ligase: lplJ.
* H. pylori KDO2-lipid IVA <=> Stearoyl-KDO2-lipid IVA. Octadecanoyl-[acyl-carrier protein] + H. pylori KDO2-lipid IVA <=> Stearoyl-KDO2-lipid IVA + Acyl-carrier protein (R12193, EC 2.3.1.-). Catalysed by Kdo2-lipid IVA lauroyltransferase/acyltransferase: htrB.
* Acyl-[acyl-carrier protein] <=> Acyl phosphate. Acyl-[acyl-carrier protein] + Orthophosphate <=> Acyl phosphate + Acyl-carrier protein (R12240, EC 2.3.1.274). Catalysed by phosphate acyltransferase: plsX (4412673_00715).
* (R)-Lipoate <=> Lipoylprotein. ATP + (R)-Lipoate + Glycine cleavage system H <=> Lipoylprotein + AMP + Diphosphate (R12433, EC 6.3.1.20). Catalysed by lipoate---protein ligase: lplJ.
* Dihydrolipoate <=> Dihydrolipoyl-AMP. ATP + Dihydrolipoate <=> Dihydrolipoyl-AMP + Diphosphate (R12434). Catalysed by lipoate---protein ligase: lplJ.
* Daidzin <=> Daidzein. Daidzin + H2O <=> Daidzein + beta-D-Glucose (R13051, EC 3.2.1.21). Catalysed by beta-glucosidase: bglX_1, bglX_2.
* beta-L-Fucopyranose <=> L-Fucono-1,5-lactone. beta-L-Fucopyranose + NADP+ <=> L-Fucono-1,5-lactone + NADPH + H+ (R13105, EC 1.1.1.435). Catalysed by L-fucose dehydrogenase: fabG_1 (4412673_01332).
* D-Cysteate <=> Pyruvate. D-Cysteate + H2O <=> Pyruvate + HSO3- + Ammonia (R13759). Catalysed by L-cysteate sulfo-lyase: dcyD_1.
* Acyl-[acyl-carrier protein] + Malonyl-[acyl-carrier protein] <=> 3-Oxoacyl-[acyl-carrier protein] + CO2 + Acyl-carrier protein (R02768, EC 2.3.1.179). Catalysed by 3-oxoacyl-[acyl-carrier-protein] synthase II: fabF.

Other genes on the map:
* 4412673_00926: cbb3-type cytochrome c oxidase subunit I [K00404; EC 7.1.1.9]
* cycA_1 (4412673_00927): cytochrome c oxidase cbb3-type subunit II [K00405]
* ccoP2 (4412673_01121): cytochrome c oxidase cbb3-type subunit III [K00406]
* atpB (4412673_00840): F-type H+-transporting ATPase subunit a [K02108]
* atpF (4412673_00842): F-type H+-transporting ATPase subunit b [K02109]
* atpA (4412673_00844): ATP synthase subunit alpha [K02111; EC 7.1.2.2, 7.2.2.1]
* atpD (4412673_03263): ATP synthase subunit beta [K02112; EC 7.1.2.2, 7.2.2.1]
* atpH (4412673_00843): F-type H+-transporting ATPase subunit delta [K02113]
* atpC (4412673_03264): F-type H+-transporting ATPase subunit epsilon [K02114]
* atpG (4412673_00845): F-type H+-transporting ATPase subunit gamma [K02115]
* ctaDII (4412673_00504): Cytochrome c oxidase subunit 1-beta [K02274; EC 7.1.1.9]
* ctaC (4412673_00503): Cytochrome c oxidase subunit 2 precursor [K02275; EC 7.1.1.9]
* ctaE (4412673_00507): Cytochrome c oxidase subunit 3 [K02276; EC 7.1.1.9]
* cyoC (4412673_00508): Cytochrome o ubiquinol oxidase subunit 3 [K02276; EC 7.1.1.9]
* 4412673_00509: Predicted small integral membrane protein [K02277; EC 7.1.1.9]
* nagB (4412673_00108): Glucosamine-6-phosphate deaminase 1 [K02564; EC 3.5.99.6]
* hmp_1 (4412673_01700): ferredoxin [K02639]
* penA (4412673_03099): Penicillin-binding protein 2 [K03587; EC 3.4.16.4]
* pbpD_1 (4412673_00527): Penicillin-binding protein 4 precursor [K03814; EC 2.4.99.28]
* 4412673_02974: NADH dehydrogenase-like protein SAV0941 [K03885; EC 1.6.5.9]
* mrcA_1 (4412673_00793): Penicillin-binding protein 1A [K05366; EC 2.4.99.28, 3.4.16.4]
* mrcA_2 (4412673_02764): Penicillin-binding protein 1A [K05366; EC 2.4.99.28, 3.4.16.4]
* pbpA (4412673_00238): Penicillin-binding protein A [K05515; EC 3.4.16.4]
* ftsI (4412673_02981): Peptidoglycan synthase FtsI precursor [K05515; EC 3.4.16.4]
* dac (4412673_00479): D-alanyl-D-alanine carboxypeptidase precursor [K07259; EC 3.4.16.4, 3.4.21.-]
* dacB (4412673_02207): D-alanyl-D-alanine carboxypeptidase dacB precursor [K07259; EC 3.4.16.4, 3.4.21.-]
* 4412673_01574: Cytochrome c552 [K08738]
* 4412673_01119: putative bifunctional cbb3-type cytochrome c oxidase subunit I/II [K15862; EC 7.1.1.9]
* estB (4412673_00155): Esterase estB [K21469; EC 3.4.16.4]
* rffG (4412673_03177): ceramide reductase [K28561; EC 1.-.-.-]

Modules complete in this genome:
* Lysine biosynthesis, DAP aminotransferase pathway, aspartate => lysine (M00527)
* Valine/isoleucine biosynthesis, pyruvate => valine / 2-oxobutanoate => isoleucine (M00019)
* Tryptophan biosynthesis, chorismate => tryptophan (M00023)
* Tetrahydrofolate biosynthesis, GTP => THF (M00126)
* C10-C20 isoprenoid biosynthesis, bacteria (M00364)
* Histidine biosynthesis, PRPP => histidine (M00026)
* De novo purine biosynthesis, PRPP + glutamine => IMP (M00048)
* Adenine ribonucleotide biosynthesis, IMP => ADP,ATP (M00049)
* Guanine ribonucleotide biosynthesis, IMP => GDP,GTP (M00050)
* Pyrimidine ribonucleotide biosynthesis, UMP => UDP/UTP,CDP/CTP (M00052)
* Deoxyribonucleotide biosynthesis, ADP/GDP/CDP/UDP => dATP/dGTP/dCTP/dUTP (M00053)
* beta-Oxidation, acyl-CoA synthesis (M00086)
* CMP-KDO biosynthesis, ribulose-5P => CMP-KDO (M00063)
* Cysteine biosynthesis, homocysteine + serine => cysteine (M00338)
* Histidine degradation, histidine => N-formiminoglutamate => glutamate (M00045)
* NADH:quinone oxidoreductase, prokaryotes (M00144)
* Citrate cycle, first carbon oxidation, oxaloacetate => 2-oxoglutarate (M00010)
* Citrate cycle, second carbon oxidation, 2-oxoglutarate => oxaloacetate (M00011)
* Glycolysis, core module involving three-carbon compounds (M00002)
* Gluconeogenesis, oxaloacetate => fructose-6P (M00003)
* PRPP biosynthesis, ribose-5P => PRPP (M00005)
* NAD biosynthesis, aspartate => quinolinate => NAD (M00115)
* Pantothenate biosynthesis, valine/L-aspartate => pantothenate (M00119)
* Pentose phosphate pathway, non-oxidative phase, fructose-6P => ribose-5P (M00007)
* Proline biosynthesis, glutamate => proline (M00015)
* Threonine biosynthesis, aspartate => homoserine => threonine (M00018)
* Coenzyme A biosynthesis, pantothenate => CoA (M00120)
* Heme biosynthesis, plants and bacteria, glutamate => heme (M00121)
* Biotin biosynthesis, pimeloyl-ACP/CoA => biotin (M00123)
* C5 isoprenoid biosynthesis, non-mevalonate pathway (M00096)
* Lycopene biosynthesis, geranylgeranyl-PP => lycopene (M00097)
* Cytochrome c oxidase, prokaryotes (M00155)
* Glycine cleavage system (M00621)
* Galactose degradation, Leloir pathway, galactose => alpha-D-glucose-1P (M00632)
* UDP-Gal biosynthesis, Gal => UDP-Gal (M00554)
* Isoleucine biosynthesis, threonine => 2-oxobutanoate => isoleucine (M00570)
* F-type ATPase, prokaryotes and chloroplasts (M00157)
* Leucine biosynthesis, 2-oxoisovalerate => 2-oxoisocaproate (M00432)
* Fatty acid biosynthesis, initiation (M00082)
* Fatty acid biosynthesis, elongation (M00083)
* CAM (Crassulacean acid metabolism), dark (M00168)
* Pyruvate oxidation, pyruvate => acetyl-CoA (M00307)
* Phosphatidylethanolamine (PE) biosynthesis, PA => PS => PE (M00093)
* dTDP-L-Rha biosynthesis, Glc-1P => dTDP-L-Rha (M00793)
* Glycogen biosynthesis, glucose-1P => glycogen/starch (M00854)
* Lipoic acid biosynthesis, plants and bacteria, octanoyl-ACP => dihydrolipoyl-E2/H (M00881)
* Proline degradation, proline => glutamate (M00970)
* Thiamine salvage pathway, HMP/HET => TMP (M00899)
* Menaquinone biosynthesis, futalosine pathway (M00930)
* GDP-L-Fuc biosynthesis, GDP-Man => GDP-L-Fuc (M01016)
* UDP-GalNAcA biosynthesis, UDP-GlcNAc => UDP-GalNAcA (M01036)
* Methylcitrate cycle (M00982)
* GDP-Man biosynthesis, Fru-6P => GDP-Man (M01000)

Related pathways:
* Glycolysis / Gluconeogenesis; Citrate cycle (TCA cycle); Pentose phosphate pathway; Pentose and glucuronate interconversions; Fructose and mannose metabolism; Galactose metabolism; Ascorbate and aldarate metabolism; Fatty acid biosynthesis; Fatty acid elongation; Fatty acid degradation; Ubiquinone and other terpenoid-quinone biosynthesis; Oxidative phosphorylation; Arginine biosynthesis; Purine metabolism; Pyrimidine metabolism; Alanine, aspartate and glutamate metabolism; Glycine, serine and threonine metabolism; Monobactam biosynthesis; Cysteine and methionine metabolism; Valine, leucine and isoleucine degradation; Valine, leucine and isoleucine biosynthesis; Lysine biosynthesis; Lysine degradation; Arginine and proline metabolism; Carbapenem biosynthesis; Histidine metabolism; Tyrosine metabolism; Phenylalanine metabolism; Benzoate degradation; Tryptophan metabolism; Phenylalanine, tyrosine and tryptophan biosynthesis; Novobiocin biosynthesis; beta-Alanine metabolism; Taurine and hypotaurine metabolism; Selenocompound metabolism; Cyanoamino acid metabolism; D-Amino acid metabolism; Glutathione metabolism; Starch and sucrose metabolism; Other glycan degradation; Amino sugar and nucleotide sugar metabolism; Streptomycin biosynthesis; Polyketide sugar unit biosynthesis; Acarbose and validamycin biosynthesis; Lipopolysaccharide biosynthesis; O-Antigen nucleotide sugar biosynthesis; O-Antigen repeat unit biosynthesis; Exopolysaccharide biosynthesis; Peptidoglycan biosynthesis; Teichoic acid biosynthesis; Glycerolipid metabolism; Inositol phosphate metabolism; Glycerophospholipid metabolism; alpha-Linolenic acid metabolism; Sphingolipid metabolism; Pyruvate metabolism; Chloroalkane and chloroalkene degradation; Aminobenzoate degradation; Glyoxylate and dicarboxylate metabolism; Propanoate metabolism; Styrene degradation; Butanoate metabolism; C5-Branched dibasic acid metabolism; One carbon pool by folate; Methane metabolism; Thiamine metabolism; Riboflavin metabolism; Vitamin B6 metabolism; Nicotinate and nicotinamide metabolism; Pantothenate and CoA biosynthesis; Biotin metabolism; Lipoic acid metabolism; Folate biosynthesis; Porphyrin metabolism; Terpenoid backbone biosynthesis; Carotenoid biosynthesis; Pinene, camphor and geraniol degradation; Nitrogen metabolism; Sulfur metabolism; Caprolactam degradation; Degradation of flavonoids; Biosynthesis of various alkaloids; Biosynthesis of various plant secondary metabolites; Biosynthesis of unsaturated fatty acids
